192222.6 (emmamglass/PATHGENN): D-Glutamine and D-glutamate metabolism
Organism: Campylobacter jejuni subsp. jejuni NCTC 11168 = ATCC 700819
3 reactions and 3 genes.
The model file names no subsystems; reactions are grouped by the subsystem or pathway that their identifiers have in BiGG, VMH, KEGG or MetaCyc, so a group may be only a fragment of its pathway.

- L-Glutamate <=> D-Glutamate in the cytosol. Glutamate Racemase (EC 5.1.1.3), encoded by cje:Cj1652c.
- UDP-N-acetylmuramoyl-L-alanine + D-Glutamate + ATP => UDP-N-acetylmuramoyl-L-alanyl-D-glutamate + ADP + Phosphate + H+ in the cytosol. UDP-N-acetylmuramoyl-L-alanine:D-glutamate ligase(ADP-forming) (EC 6.3.2.9), encoded by cje:Cj0432c.
- UDP-MurNAc + ATP + L-Alanine => ADP + Phosphate + H+ + UDP-N-acetylmuramoyl-L-alanine in the cytosol. UDP-N-acetylmuramate:L-alanine ligase (ADP-forming) (EC 6.3.2.8), encoded by cje:Cj1054c.

Genes: cje:Cj0432c, cje:Cj1652c, cje:Cj1054c